# Microsomal triglyceride transfer protein large subunit (gene MTTP, UniProt P55157, HMDBP01619, locus 4q24) (part 2 of 35)

Organism: Homo sapiens

## Associated metabolites
TG(14:0/18:1(11Z)/14:0) (PMID 7545943); TG(14:0/18:1(11Z)/15:0) (PMID 7545943); TG(14:0/18:1(11Z)/16:0) (PMID 7545943); TG(14:0/18:1(11Z)/18:0) (PMID 7545943); TG(14:0/18:1(11Z)/20:0) (PMID 7545943); TG(14:0/18:1(11Z)/22:0) (PMID 7545943); TG(14:0/18:1(11Z)/24:0) (PMID 7545943); TG(14:0/18:1(11Z)/14:1(9Z)) (PMID 7545943); TG(14:0/18:1(11Z)/16:1(9Z)) (PMID 7545943); TG(14:0/18:1(11Z)/18:1(11Z)) (PMID 7545943); TG(14:0/18:1(11Z)/18:1(9Z)) (PMID 7545943); TG(14:0/18:1(11Z)/20:1(11Z)) (PMID 7545943); TG(14:0/18:1(11Z)/20:3(5Z,8Z,11Z)) (PMID 7545943); TG(14:0/18:1(11Z)/22:1(13Z)) (PMID 7545943); TG(14:0/18:1(11Z)/24:1(15Z)) (PMID 7545943); TG(14:0/18:1(11Z)/18:2(9Z,12Z)) (PMID 7545943); TG(14:0/18:1(11Z)/18:3(6Z,9Z,12Z)) (PMID 7545943); TG(14:0/18:1(11Z)/20:2n6) (PMID 7545943); TG(14:0/18:1(11Z)/20:3n6) (PMID 7545943); TG(14:0/18:1(11Z)/20:4(5Z,8Z,11Z,14Z)) (PMID 7545943); TG(14:0/18:1(11Z)/22:2(13Z,16Z)) (PMID 7545943); TG(14:0/18:1(11Z)/22:4(7Z,10Z,13Z,16Z)) (PMID 7545943); TG(14:0/18:1(11Z)/22:5(4Z,7Z,10Z,13Z,16Z)) (PMID 7545943); TG(14:0/18:1(11Z)/18:3(9Z,12Z,15Z)) (PMID 7545943); TG(14:0/18:1(11Z)/18:4(6Z,9Z,12Z,15Z)) (PMID 7545943); TG(14:0/18:1(11Z)/20:4(8Z,11Z,14Z,17Z)) (PMID 7545943); TG(14:0/18:1(11Z)/20:5(5Z,8Z,11Z,14Z,17Z)) (PMID 7545943); TG(14:0/18:1(11Z)/22:5(7Z,10Z,13Z,16Z,19Z)) (PMID 7545943); TG(14:0/18:1(11Z)/22:6(4Z,7Z,10Z,13Z,16Z,19Z)) (PMID 7545943); TG(14:0/18:1(11Z)/O-18:0) (PMID 7545943); TG(14:0/18:1(9Z)/14:0) (PMID 7545943); TG(14:0/18:1(9Z)/15:0) (PMID 7545943); TG(14:0/18:1(9Z)/16:0) (PMID 7545943); TG(14:0/18:1(9Z)/18:0) (PMID 7545943); TG(14:0/18:1(9Z)/20:0) (PMID 7545943); TG(14:0/18:1(9Z)/22:0) (PMID 7545943); TG(14:0/18:1(9Z)/24:0) (PMID 7545943); TG(14:0/18:1(9Z)/14:1(9Z)) (PMID 7545943); TG(14:0/18:1(9Z)/16:1(9Z)) (PMID 7545943); TG(14:0/18:1(9Z)/18:1(11Z)) (PMID 7545943); TG(14:0/18:1(9Z)/18:1(9Z)) (PMID 7545943); TG(14:0/18:1(9Z)/20:1(11Z)) (PMID 7545943); TG(14:0/18:1(9Z)/20:3(5Z,8Z,11Z)) (PMID 7545943); TG(14:0/18:1(9Z)/22:1(13Z)) (PMID 7545943); TG(14:0/18:1(9Z)/24:1(15Z)) (PMID 7545943); TG(14:0/18:1(9Z)/18:2(9Z,12Z)) (PMID 7545943); TG(14:0/18:1(9Z)/18:3(6Z,9Z,12Z)) (PMID 7545943); TG(14:0/18:1(9Z)/20:2n6) (PMID 7545943); TG(14:0/18:1(9Z)/20:3n6) (PMID 7545943); TG(14:0/18:1(9Z)/20:4(5Z,8Z,11Z,14Z)) (PMID 7545943); TG(14:0/18:1(9Z)/22:2(13Z,16Z)) (PMID 7545943); TG(14:0/18:1(9Z)/22:4(7Z,10Z,13Z,16Z)) (PMID 7545943); TG(14:0/18:1(9Z)/22:5(4Z,7Z,10Z,13Z,16Z)) (PMID 7545943); TG(14:0/18:1(9Z)/18:3(9Z,12Z,15Z)) (PMID 7545943); TG(14:0/18:1(9Z)/18:4(6Z,9Z,12Z,15Z)) (PMID 7545943); TG(14:0/18:1(9Z)/20:4(8Z,11Z,14Z,17Z)) (PMID 7545943); TG(14:0/18:1(9Z)/20:5(5Z,8Z,11Z,14Z,17Z)) (PMID 7545943); TG(14:0/18:1(9Z)/22:5(7Z,10Z,13Z,16Z,19Z)) (PMID 7545943); TG(14:0/18:1(9Z)/22:6(4Z,7Z,10Z,13Z,16Z,19Z)) (PMID 7545943); TG(14:0/18:1(9Z)/O-18:0) (PMID 7545943); TG(14:0/20:1(11Z)/14:0) (PMID 7545943); TG(14:0/20:1(11Z)/15:0) (PMID 7545943); TG(14:0/20:1(11Z)/16:0) (PMID 7545943); TG(14:0/20:1(11Z)/18:0) (PMID 7545943); TG(14:0/20:1(11Z)/20:0) (PMID 7545943); TG(14:0/20:1(11Z)/22:0) (PMID 7545943); TG(14:0/20:1(11Z)/24:0) (PMID 7545943); TG(14:0/20:1(11Z)/14:1(9Z)) (PMID 7545943); TG(14:0/20:1(11Z)/16:1(9Z)) (PMID 7545943); TG(14:0/20:1(11Z)/18:1(11Z)) (PMID 7545943); TG(14:0/20:1(11Z)/18:1(9Z)) (PMID 7545943); TG(14:0/20:1(11Z)/20:1(11Z)) (PMID 7545943); TG(14:0/20:1(11Z)/20:3(5Z,8Z,11Z)) (PMID 7545943); TG(14:0/20:1(11Z)/22:1(13Z)) (PMID 7545943); TG(14:0/20:1(11Z)/24:1(15Z)) (PMID 7545943); TG(14:0/20:1(11Z)/18:2(9Z,12Z)) (PMID 7545943); TG(14:0/20:1(11Z)/18:3(6Z,9Z,12Z)) (PMID 7545943); TG(14:0/20:1(11Z)/20:2n6) (PMID 7545943); TG(14:0/20:1(11Z)/20:3n6) (PMID 7545943); TG(14:0/20:1(11Z)/20:4(5Z,8Z,11Z,14Z)) (PMID 7545943); TG(14:0/20:1(11Z)/22:2(13Z,16Z)) (PMID 7545943); TG(14:0/20:1(11Z)/22:4(7Z,10Z,13Z,16Z)) (PMID 7545943); TG(14:0/20:1(11Z)/22:5(4Z,7Z,10Z,13Z,16Z)) (PMID 7545943); TG(14:0/20:1(11Z)/18:3(9Z,12Z,15Z)) (PMID 7545943); TG(14:0/20:1(11Z)/18:4(6Z,9Z,12Z,15Z)) (PMID 7545943); TG(14:0/20:1(11Z)/20:4(8Z,11Z,14Z,17Z)) (PMID 7545943); TG(14:0/20:1(11Z)/20:5(5Z,8Z,11Z,14Z,17Z)) (PMID 7545943); TG(14:0/20:1(11Z)/22:5(7Z,10Z,13Z,16Z,19Z)) (PMID 7545943); TG(14:0/20:1(11Z)/22:6(4Z,7Z,10Z,13Z,16Z,19Z)) (PMID 7545943); TG(14:0/20:1(11Z)/O-18:0) (PMID 7545943); TG(14:0/20:3(5Z,8Z,11Z)/14:0) (PMID 7545943); TG(14:0/20:3(5Z,8Z,11Z)/15:0) (PMID 7545943); TG(14:0/20:3(5Z,8Z,11Z)/16:0) (PMID 7545943); TG(14:0/20:3(5Z,8Z,11Z)/18:0) (PMID 7545943); TG(14:0/20:3(5Z,8Z,11Z)/20:0) (PMID 7545943); TG(14:0/20:3(5Z,8Z,11Z)/22:0) (PMID 7545943); TG(14:0/20:3(5Z,8Z,11Z)/24:0) (PMID 7545943); TG(14:0/20:3(5Z,8Z,11Z)/14:1(9Z)) (PMID 7545943); TG(14:0/20:3(5Z,8Z,11Z)/16:1(9Z)) (PMID 7545943); TG(14:0/20:3(5Z,8Z,11Z)/18:1(11Z)) (PMID 7545943); TG(14:0/20:3(5Z,8Z,11Z)/18:1(9Z)) (PMID 7545943); TG(14:0/20:3(5Z,8Z,11Z)/20:1(11Z)) (PMID 7545943); TG(14:0/20:3(5Z,8Z,11Z)/20:3(5Z,8Z,11Z)) (PMID 7545943); TG(14:0/20:3(5Z,8Z,11Z)/22:1(13Z)) (PMID 7545943); TG(14:0/20:3(5Z,8Z,11Z)/24:1(15Z)) (PMID 7545943); TG(14:0/20:3(5Z,8Z,11Z)/18:2(9Z,12Z)) (PMID 7545943); TG(14:0/20:3(5Z,8Z,11Z)/18:3(6Z,9Z,12Z)) (PMID 7545943); TG(14:0/20:3(5Z,8Z,11Z)/20:2n6) (PMID 7545943); TG(14:0/20:3(5Z,8Z,11Z)/20:3n6) (PMID 7545943); TG(14:0/20:3(5Z,8Z,11Z)/20:4(5Z,8Z,11Z,14Z)) (PMID 7545943); TG(14:0/20:3(5Z,8Z,11Z)/22:2(13Z,16Z)) (PMID 7545943); TG(14:0/20:3(5Z,8Z,11Z)/22:4(7Z,10Z,13Z,16Z)) (PMID 7545943); TG(14:0/20:3(5Z,8Z,11Z)/22:5(4Z,7Z,10Z,13Z,16Z)) (PMID 7545943); TG(14:0/20:3(5Z,8Z,11Z)/18:3(9Z,12Z,15Z)) (PMID 7545943); TG(14:0/20:3(5Z,8Z,11Z)/18:4(6Z,9Z,12Z,15Z)) (PMID 7545943); TG(14:0/20:3(5Z,8Z,11Z)/20:4(8Z,11Z,14Z,17Z)) (PMID 7545943); TG(14:0/20:3(5Z,8Z,11Z)/20:5(5Z,8Z,11Z,14Z,17Z)) (PMID 7545943); TG(14:0/20:3(5Z,8Z,11Z)/22:5(7Z,10Z,13Z,16Z,19Z)) (PMID 7545943); TG(14:0/20:3(5Z,8Z,11Z)/22:6(4Z,7Z,10Z,13Z,16Z,19Z)) (PMID 7545943); TG(14:0/20:3(5Z,8Z,11Z)/O-18:0) (PMID 7545943); TG(14:0/22:1(13Z)/14:0) (PMID 7545943); TG(14:0/22:1(13Z)/15:0) (PMID 7545943); TG(14:0/22:1(13Z)/16:0) (PMID 7545943); TG(14:0/22:1(13Z)/18:0) (PMID 7545943); TG(14:0/22:1(13Z)/20:0) (PMID 7545943); TG(14:0/22:1(13Z)/22:0) (PMID 7545943); TG(14:0/22:1(13Z)/24:0) (PMID 7545943); TG(14:0/22:1(13Z)/14:1(9Z)) (PMID 7545943); TG(14:0/22:1(13Z)/16:1(9Z)) (PMID 7545943); TG(14:0/22:1(13Z)/18:1(11Z)) (PMID 7545943); TG(14:0/22:1(13Z)/18:1(9Z)) (PMID 7545943); TG(14:0/22:1(13Z)/20:1(11Z)) (PMID 7545943); TG(14:0/22:1(13Z)/20:3(5Z,8Z,11Z)) (PMID 7545943); TG(14:0/22:1(13Z)/22:1(13Z)) (PMID 7545943); TG(14:0/22:1(13Z)/24:1(15Z)) (PMID 7545943); TG(14:0/22:1(13Z)/18:2(9Z,12Z)) (PMID 7545943); TG(14:0/22:1(13Z)/18:3(6Z,9Z,12Z)) (PMID 7545943); TG(14:0/22:1(13Z)/20:2n6) (PMID 7545943); TG(14:0/22:1(13Z)/20:3n6) (PMID 7545943); TG(14:0/22:1(13Z)/20:4(5Z,8Z,11Z,14Z)) (PMID 7545943); TG(14:0/22:1(13Z)/22:2(13Z,16Z)) (PMID 7545943); TG(14:0/22:1(13Z)/22:4(7Z,10Z,13Z,16Z)) (PMID 7545943); TG(14:0/22:1(13Z)/22:5(4Z,7Z,10Z,13Z,16Z)) (PMID 7545943); TG(14:0/22:1(13Z)/18:3(9Z,12Z,15Z)) (PMID 7545943); TG(14:0/22:1(13Z)/18:4(6Z,9Z,12Z,15Z)) (PMID 7545943); TG(14:0/22:1(13Z)/20:4(8Z,11Z,14Z,17Z)) (PMID 7545943); TG(14:0/22:1(13Z)/20:5(5Z,8Z,11Z,14Z,17Z)) (PMID 7545943); TG(14:0/22:1(13Z)/22:5(7Z,10Z,13Z,16Z,19Z)) (PMID 7545943); TG(14:0/22:1(13Z)/22:6(4Z,7Z,10Z,13Z,16Z,19Z)) (PMID 7545943); TG(14:0/22:1(13Z)/O-18:0) (PMID 7545943); TG(14:0/24:1(15Z)/14:0) (PMID 7545943); TG(14:0/24:1(15Z)/15:0) (PMID 7545943); TG(14:0/24:1(15Z)/16:0) (PMID 7545943); TG(14:0/24:1(15Z)/18:0) (PMID 7545943); TG(14:0/24:1(15Z)/20:0) (PMID 7545943); TG(14:0/24:1(15Z)/22:0) (PMID 7545943); TG(14:0/24:1(15Z)/24:0) (PMID 7545943); TG(14:0/24:1(15Z)/14:1(9Z)) (PMID 7545943); TG(14:0/24:1(15Z)/16:1(9Z)) (PMID 7545943); TG(14:0/24:1(15Z)/18:1(11Z)) (PMID 7545943); TG(14:0/24:1(15Z)/18:1(9Z)) (PMID 7545943); TG(14:0/24:1(15Z)/20:1(11Z)) (PMID 7545943); TG(14:0/24:1(15Z)/20:3(5Z,8Z,11Z)) (PMID 7545943); TG(14:0/24:1(15Z)/22:1(13Z)) (PMID 7545943); TG(14:0/24:1(15Z)/24:1(15Z)) (PMID 7545943); TG(14:0/24:1(15Z)/18:2(9Z,12Z)) (PMID 7545943); TG(14:0/24:1(15Z)/18:3(6Z,9Z,12Z)) (PMID 7545943); TG(14:0/24:1(15Z)/20:2n6) (PMID 7545943); TG(14:0/24:1(15Z)/20:3n6) (PMID 7545943); TG(14:0/24:1(15Z)/20:4(5Z,8Z,11Z,14Z)) (PMID 7545943); TG(14:0/24:1(15Z)/22:2(13Z,16Z)) (PMID 7545943); TG(14:0/24:1(15Z)/22:4(7Z,10Z,13Z,16Z)) (PMID 7545943); TG(14:0/24:1(15Z)/22:5(4Z,7Z,10Z,13Z,16Z)) (PMID 7545943); TG(14:0/24:1(15Z)/18:3(9Z,12Z,15Z)) (PMID 7545943); TG(14:0/24:1(15Z)/18:4(6Z,9Z,12Z,15Z)) (PMID 7545943); TG(14:0/24:1(15Z)/20:4(8Z,11Z,14Z,17Z)) (PMID 7545943); TG(14:0/24:1(15Z)/20:5(5Z,8Z,11Z,14Z,17Z)) (PMID 7545943); TG(14:0/24:1(15Z)/22:5(7Z,10Z,13Z,16Z,19Z)) (PMID 7545943); TG(14:0/24:1(15Z)/22:6(4Z,7Z,10Z,13Z,16Z,19Z)) (PMID 7545943); TG(14:0/24:1(15Z)/O-18:0) (PMID 7545943); TG(14:0/18:2(9Z,12Z)/14:0) (PMID 7545943); TG(14:0/18:2(9Z,12Z)/15:0) (PMID 7545943); TG(14:0/18:2(9Z,12Z)/16:0) (PMID 7545943); TG(14:0/18:2(9Z,12Z)/18:0) (PMID 7545943); TG(14:0/18:2(9Z,12Z)/20:0) (PMID 7545943); TG(14:0/18:2(9Z,12Z)/22:0) (PMID 7545943); TG(14:0/18:2(9Z,12Z)/24:0) (PMID 7545943); TG(14:0/18:2(9Z,12Z)/14:1(9Z)) (PMID 7545943); TG(14:0/18:2(9Z,12Z)/16:1(9Z)) (PMID 7545943); TG(14:0/18:2(9Z,12Z)/18:1(11Z)) (PMID 7545943); TG(14:0/18:2(9Z,12Z)/18:1(9Z)) (PMID 7545943); TG(14:0/18:2(9Z,12Z)/20:1(11Z)) (PMID 7545943); TG(14:0/18:2(9Z,12Z)/20:3(5Z,8Z,11Z)) (PMID 7545943); TG(14:0/18:2(9Z,12Z)/22:1(13Z)) (PMID 7545943); TG(14:0/18:2(9Z,12Z)/24:1(15Z)) (PMID 7545943); TG(14:0/18:2(9Z,12Z)/18:2(9Z,12Z)) (PMID 7545943); TG(14:0/18:2(9Z,12Z)/18:3(6Z,9Z,12Z)) (PMID 7545943); TG(14:0/18:2(9Z,12Z)/20:2n6) (PMID 7545943); TG(14:0/18:2(9Z,12Z)/20:3n6) (PMID 7545943); TG(14:0/18:2(9Z,12Z)/20:4(5Z,8Z,11Z,14Z)) (PMID 7545943); TG(14:0/18:2(9Z,12Z)/22:2(13Z,16Z)) (PMID 7545943); TG(14:0/18:2(9Z,12Z)/22:4(7Z,10Z,13Z,16Z)) (PMID 7545943); TG(14:0/18:2(9Z,12Z)/22:5(4Z,7Z,10Z,13Z,16Z)) (PMID 7545943); TG(14:0/18:2(9Z,12Z)/18:3(9Z,12Z,15Z)) (PMID 7545943); TG(14:0/18:2(9Z,12Z)/18:4(6Z,9Z,12Z,15Z)) (PMID 7545943); TG(14:0/18:2(9Z,12Z)/20:4(8Z,11Z,14Z,17Z)) (PMID 7545943); TG(14:0/18:2(9Z,12Z)/20:5(5Z,8Z,11Z,14Z,17Z)) (PMID 7545943); TG(14:0/18:2(9Z,12Z)/22:5(7Z,10Z,13Z,16Z,19Z)) (PMID 7545943); TG(14:0/18:2(9Z,12Z)/22:6(4Z,7Z,10Z,13Z,16Z,19Z)) (PMID 7545943); TG(14:0/18:2(9Z,12Z)/O-18:0) (PMID 7545943); TG(14:0/18:3(6Z,9Z,12Z)/14:0) (PMID 7545943); TG(14:0/18:3(6Z,9Z,12Z)/15:0) (PMID 7545943); TG(14:0/18:3(6Z,9Z,12Z)/16:0) (PMID 7545943); TG(14:0/18:3(6Z,9Z,12Z)/18:0) (PMID 7545943); TG(14:0/18:3(6Z,9Z,12Z)/20:0) (PMID 7545943); TG(14:0/18:3(6Z,9Z,12Z)/22:0) (PMID 7545943); TG(14:0/18:3(6Z,9Z,12Z)/24:0) (PMID 7545943); TG(14:0/18:3(6Z,9Z,12Z)/14:1(9Z)) (PMID 7545943); TG(14:0/18:3(6Z,9Z,12Z)/16:1(9Z)) (PMID 7545943); TG(14:0/18:3(6Z,9Z,12Z)/18:1(11Z)) (PMID 7545943); TG(14:0/18:3(6Z,9Z,12Z)/18:1(9Z)) (PMID 7545943); TG(14:0/18:3(6Z,9Z,12Z)/20:1(11Z)) (PMID 7545943); TG(14:0/18:3(6Z,9Z,12Z)/20:3(5Z,8Z,11Z)) (PMID 7545943); TG(14:0/18:3(6Z,9Z,12Z)/22:1(13Z)) (PMID 7545943); TG(14:0/18:3(6Z,9Z,12Z)/24:1(15Z)) (PMID 7545943); TG(14:0/18:3(6Z,9Z,12Z)/18:2(9Z,12Z)) (PMID 7545943); TG(14:0/18:3(6Z,9Z,12Z)/18:3(6Z,9Z,12Z)) (PMID 7545943); TG(14:0/18:3(6Z,9Z,12Z)/20:2n6) (PMID 7545943); TG(14:0/18:3(6Z,9Z,12Z)/20:3n6) (PMID 7545943); TG(14:0/18:3(6Z,9Z,12Z)/20:4(5Z,8Z,11Z,14Z)) (PMID 7545943); TG(14:0/18:3(6Z,9Z,12Z)/22:2(13Z,16Z)) (PMID 7545943); TG(14:0/18:3(6Z,9Z,12Z)/22:4(7Z,10Z,13Z,16Z)) (PMID 7545943); TG(14:0/18:3(6Z,9Z,12Z)/22:5(4Z,7Z,10Z,13Z,16Z)) (PMID 7545943); TG(14:0/18:3(6Z,9Z,12Z)/18:3(9Z,12Z,15Z)) (PMID 7545943); TG(14:0/18:3(6Z,9Z,12Z)/18:4(6Z,9Z,12Z,15Z)) (PMID 7545943); TG(14:0/18:3(6Z,9Z,12Z)/20:4(8Z,11Z,14Z,17Z)) (PMID 7545943); TG(14:0/18:3(6Z,9Z,12Z)/20:5(5Z,8Z,11Z,14Z,17Z)) (PMID 7545943); TG(14:0/18:3(6Z,9Z,12Z)/22:5(7Z,10Z,13Z,16Z,19Z)) (PMID 7545943); TG(14:0/18:3(6Z,9Z,12Z)/22:6(4Z,7Z,10Z,13Z,16Z,19Z)) (PMID 7545943); TG(14:0/18:3(6Z,9Z,12Z)/O-18:0) (PMID 7545943); TG(14:0/20:2n6/14:0) (PMID 7545943); TG(14:0/20:2n6/15:0) (PMID 7545943); TG(14:0/20:2n6/16:0) (PMID 7545943); TG(14:0/20:2n6/18:0) (PMID 7545943); TG(14:0/20:2n6/20:0) (PMID 7545943); TG(14:0/20:2n6/22:0) (PMID 7545943); TG(14:0/20:2n6/24:0) (PMID 7545943); TG(14:0/20:2n6/14:1(9Z)) (PMID 7545943); TG(14:0/20:2n6/16:1(9Z)) (PMID 7545943); TG(14:0/20:2n6/18:1(11Z)) (PMID 7545943); TG(14:0/20:2n6/18:1(9Z)) (PMID 7545943); TG(14:0/20:2n6/20:1(11Z)) (PMID 7545943); TG(14:0/20:2n6/20:3(5Z,8Z,11Z)) (PMID 7545943); TG(14:0/20:2n6/22:1(13Z)) (PMID 7545943); TG(14:0/20:2n6/24:1(15Z)) (PMID 7545943); TG(14:0/20:2n6/18:2(9Z,12Z)) (PMID 7545943); TG(14:0/20:2n6/18:3(6Z,9Z,12Z)) (PMID 7545943); TG(14:0/20:2n6/20:2n6) (PMID 7545943); TG(14:0/20:2n6/20:3n6) (PMID 7545943); TG(14:0/20:2n6/20:4(5Z,8Z,11Z,14Z)) (PMID 7545943); TG(14:0/20:2n6/22:2(13Z,16Z)) (PMID 7545943); TG(14:0/20:2n6/22:4(7Z,10Z,13Z,16Z)) (PMID 7545943); TG(14:0/20:2n6/22:5(4Z,7Z,10Z,13Z,16Z)) (PMID 7545943); TG(14:0/20:2n6/18:3(9Z,12Z,15Z)) (PMID 7545943); TG(14:0/20:2n6/18:4(6Z,9Z,12Z,15Z)) (PMID 7545943); TG(14:0/20:2n6/20:4(8Z,11Z,14Z,17Z)) (PMID 7545943); TG(14:0/20:2n6/20:5(5Z,8Z,11Z,14Z,17Z)) (PMID 7545943); TG(14:0/20:2n6/22:5(7Z,10Z,13Z,16Z,19Z)) (PMID 7545943); TG(14:0/20:2n6/22:6(4Z,7Z,10Z,13Z,16Z,19Z)) (PMID 7545943); TG(14:0/20:2n6/O-18:0) (PMID 7545943); TG(14:0/20:3n6/14:0) (PMID 7545943); TG(14:0/20:3n6/15:0) (PMID 7545943); TG(14:0/20:3n6/16:0) (PMID 7545943); TG(14:0/20:3n6/18:0) (PMID 7545943); TG(14:0/20:3n6/20:0) (PMID 7545943); TG(14:0/20:3n6/22:0) (PMID 7545943); TG(14:0/20:3n6/24:0) (PMID 7545943); TG(14:0/20:3n6/14:1(9Z)) (PMID 7545943); TG(14:0/20:3n6/16:1(9Z)) (PMID 7545943); TG(14:0/20:3n6/18:1(11Z)) (PMID 7545943); TG(14:0/20:3n6/18:1(9Z)) (PMID 7545943); TG(14:0/20:3n6/20:1(11Z)) (PMID 7545943); TG(14:0/20:3n6/20:3(5Z,8Z,11Z)) (PMID 7545943); TG(14:0/20:3n6/22:1(13Z)) (PMID 7545943); TG(14:0/20:3n6/24:1(15Z)) (PMID 7545943); TG(14:0/20:3n6/18:2(9Z,12Z)) (PMID 7545943); TG(14:0/20:3n6/18:3(6Z,9Z,12Z)) (PMID 7545943); TG(14:0/20:3n6/20:2n6) (PMID 7545943); TG(14:0/20:3n6/20:3n6) (PMID 7545943); TG(14:0/20:3n6/20:4(5Z,8Z,11Z,14Z)) (PMID 7545943); TG(14:0/20:3n6/22:2(13Z,16Z)) (PMID 7545943); TG(14:0/20:3n6/22:4(7Z,10Z,13Z,16Z)) (PMID 7545943); TG(14:0/20:3n6/22:5(4Z,7Z,10Z,13Z,16Z)) (PMID 7545943); TG(14:0/20:3n6/18:3(9Z,12Z,15Z)) (PMID 7545943); TG(14:0/20:3n6/18:4(6Z,9Z,12Z,15Z)) (PMID 7545943); TG(14:0/20:3n6/20:4(8Z,11Z,14Z,17Z)) (PMID 7545943); TG(14:0/20:3n6/20:5(5Z,8Z,11Z,14Z,17Z)) (PMID 7545943); TG(14:0/20:3n6/22:5(7Z,10Z,13Z,16Z,19Z)) (PMID 7545943); TG(14:0/20:3n6/22:6(4Z,7Z,10Z,13Z,16Z,19Z)) (PMID 7545943); TG(14:0/20:3n6/O-18:0) (PMID 7545943); TG(14:0/20:4(5Z,8Z,11Z,14Z)/14:0) (PMID 7545943); TG(14:0/20:4(5Z,8Z,11Z,14Z)/15:0) (PMID 7545943); TG(14:0/20:4(5Z,8Z,11Z,14Z)/16:0) (PMID 7545943); TG(14:0/20:4(5Z,8Z,11Z,14Z)/18:0) (PMID 7545943); TG(14:0/20:4(5Z,8Z,11Z,14Z)/20:0) (PMID 7545943); TG(14:0/20:4(5Z,8Z,11Z,14Z)/22:0) (PMID 7545943); TG(14:0/20:4(5Z,8Z,11Z,14Z)/24:0) (PMID 7545943); TG(14:0/20:4(5Z,8Z,11Z,14Z)/14:1(9Z)) (PMID 7545943); TG(14:0/20:4(5Z,8Z,11Z,14Z)/16:1(9Z)) (PMID 7545943); TG(14:0/20:4(5Z,8Z,11Z,14Z)/18:1(11Z)) (PMID 7545943); TG(14:0/20:4(5Z,8Z,11Z,14Z)/18:1(9Z)) (PMID 7545943); TG(14:0/20:4(5Z,8Z,11Z,14Z)/20:1(11Z)) (PMID 7545943); TG(14:0/20:4(5Z,8Z,11Z,14Z)/20:3(5Z,8Z,11Z)) (PMID 7545943); TG(14:0/20:4(5Z,8Z,11Z,14Z)/22:1(13Z)) (PMID 7545943); TG(14:0/20:4(5Z,8Z,11Z,14Z)/24:1(15Z)) (PMID 7545943); TG(14:0/20:4(5Z,8Z,11Z,14Z)/18:2(9Z,12Z)) (PMID 7545943); TG(14:0/20:4(5Z,8Z,11Z,14Z)/18:3(6Z,9Z,12Z)) (PMID 7545943); TG(14:0/20:4(5Z,8Z,11Z,14Z)/20:2n6) (PMID 7545943); TG(14:0/20:4(5Z,8Z,11Z,14Z)/20:3n6) (PMID 7545943); TG(14:0/20:4(5Z,8Z,11Z,14Z)/20:4(5Z,8Z,11Z,14Z)) (PMID 7545943); TG(14:0/20:4(5Z,8Z,11Z,14Z)/22:2(13Z,16Z)) (PMID 7545943); TG(14:0/20:4(5Z,8Z,11Z,14Z)/22:4(7Z,10Z,13Z,16Z)) (PMID 7545943); TG(14:0/20:4(5Z,8Z,11Z,14Z)/22:5(4Z,7Z,10Z,13Z,16Z)) (PMID 7545943); TG(14:0/20:4(5Z,8Z,11Z,14Z)/18:3(9Z,12Z,15Z)) (PMID 7545943); TG(14:0/20:4(5Z,8Z,11Z,14Z)/18:4(6Z,9Z,12Z,15Z)) (PMID 7545943); TG(14:0/20:4(5Z,8Z,11Z,14Z)/20:4(8Z,11Z,14Z,17Z)) (PMID 7545943); TG(14:0/20:4(5Z,8Z,11Z,14Z)/20:5(5Z,8Z,11Z,14Z,17Z)) (PMID 7545943); TG(14:0/20:4(5Z,8Z,11Z,14Z)/22:5(7Z,10Z,13Z,16Z,19Z)) (PMID 7545943); TG(14:0/20:4(5Z,8Z,11Z,14Z)/22:6(4Z,7Z,10Z,13Z,16Z,19Z)) (PMID 7545943); TG(14:0/20:4(5Z,8Z,11Z,14Z)/O-18:0) (PMID 7545943); TG(14:0/22:2(13Z,16Z)/14:0) (PMID 7545943); TG(14:0/22:2(13Z,16Z)/15:0) (PMID 7545943); TG(14:0/22:2(13Z,16Z)/16:0) (PMID 7545943); TG(14:0/22:2(13Z,16Z)/18:0) (PMID 7545943); TG(14:0/22:2(13Z,16Z)/20:0) (PMID 7545943); TG(14:0/22:2(13Z,16Z)/22:0) (PMID 7545943); TG(14:0/22:2(13Z,16Z)/24:0) (PMID 7545943); TG(14:0/22:2(13Z,16Z)/14:1(9Z)) (PMID 7545943); TG(14:0/22:2(13Z,16Z)/16:1(9Z)) (PMID 7545943); TG(14:0/22:2(13Z,16Z)/18:1(11Z)) (PMID 7545943); TG(14:0/22:2(13Z,16Z)/18:1(9Z)) (PMID 7545943); TG(14:0/22:2(13Z,16Z)/20:1(11Z)) (PMID 7545943); TG(14:0/22:2(13Z,16Z)/20:3(5Z,8Z,11Z)) (PMID 7545943); TG(14:0/22:2(13Z,16Z)/22:1(13Z)) (PMID 7545943); TG(14:0/22:2(13Z,16Z)/24:1(15Z)) (PMID 7545943); TG(14:0/22:2(13Z,16Z)/18:2(9Z,12Z)) (PMID 7545943); TG(14:0/22:2(13Z,16Z)/18:3(6Z,9Z,12Z)) (PMID 7545943); TG(14:0/22:2(13Z,16Z)/20:2n6) (PMID 7545943); TG(14:0/22:2(13Z,16Z)/20:3n6) (PMID 7545943); TG(14:0/22:2(13Z,16Z)/20:4(5Z,8Z,11Z,14Z)) (PMID 7545943); TG(14:0/22:2(13Z,16Z)/22:2(13Z,16Z)) (PMID 7545943); TG(14:0/22:2(13Z,16Z)/22:4(7Z,10Z,13Z,16Z)) (PMID 7545943); TG(14:0/22:2(13Z,16Z)/22:5(4Z,7Z,10Z,13Z,16Z)) (PMID 7545943); TG(14:0/22:2(13Z,16Z)/18:3(9Z,12Z,15Z)) (PMID 7545943); TG(14:0/22:2(13Z,16Z)/18:4(6Z,9Z,12Z,15Z)) (PMID 7545943); TG(14:0/22:2(13Z,16Z)/20:4(8Z,11Z,14Z,17Z)) (PMID 7545943); TG(14:0/22:2(13Z,16Z)/20:5(5Z,8Z,11Z,14Z,17Z)) (PMID 7545943); TG(14:0/22:2(13Z,16Z)/22:5(7Z,10Z,13Z,16Z,19Z)) (PMID 7545943); TG(14:0/22:2(13Z,16Z)/22:6(4Z,7Z,10Z,13Z,16Z,19Z)) (PMID 7545943); TG(14:0/22:2(13Z,16Z)/O-18:0) (PMID 7545943); TG(14:0/22:4(7Z,10Z,13Z,16Z)/14:0) (PMID 7545943); TG(14:0/22:4(7Z,10Z,13Z,16Z)/15:0) (PMID 7545943); TG(14:0/22:4(7Z,10Z,13Z,16Z)/16:0) (PMID 7545943); TG(14:0/22:4(7Z,10Z,13Z,16Z)/18:0) (PMID 7545943); TG(14:0/22:4(7Z,10Z,13Z,16Z)/20:0) (PMID 7545943); TG(14:0/22:4(7Z,10Z,13Z,16Z)/22:0) (PMID 7545943); TG(14:0/22:4(7Z,10Z,13Z,16Z)/24:0) (PMID 7545943); TG(14:0/22:4(7Z,10Z,13Z,16Z)/14:1(9Z)) (PMID 7545943); TG(14:0/22:4(7Z,10Z,13Z,16Z)/16:1(9Z)) (PMID 7545943); TG(14:0/22:4(7Z,10Z,13Z,16Z)/18:1(11Z)) (PMID 7545943); TG(14:0/22:4(7Z,10Z,13Z,16Z)/18:1(9Z)) (PMID 7545943); TG(14:0/22:4(7Z,10Z,13Z,16Z)/20:1(11Z)) (PMID 7545943); TG(14:0/22:4(7Z,10Z,13Z,16Z)/20:3(5Z,8Z,11Z)) (PMID 7545943); TG(14:0/22:4(7Z,10Z,13Z,16Z)/22:1(13Z)) (PMID 7545943); TG(14:0/22:4(7Z,10Z,13Z,16Z)/24:1(15Z)) (PMID 7545943); TG(14:0/22:4(7Z,10Z,13Z,16Z)/18:2(9Z,12Z)) (PMID 7545943); TG(14:0/22:4(7Z,10Z,13Z,16Z)/18:3(6Z,9Z,12Z)) (PMID 7545943); TG(14:0/22:4(7Z,10Z,13Z,16Z)/20:2n6) (PMID 7545943); TG(14:0/22:4(7Z,10Z,13Z,16Z)/20:3n6) (PMID 7545943); TG(14:0/22:4(7Z,10Z,13Z,16Z)/20:4(5Z,8Z,11Z,14Z)) (PMID 7545943); TG(14:0/22:4(7Z,10Z,13Z,16Z)/22:2(13Z,16Z)) (PMID 7545943); TG(14:0/22:4(7Z,10Z,13Z,16Z)/22:4(7Z,10Z,13Z,16Z)) (PMID 7545943); TG(14:0/22:4(7Z,10Z,13Z,16Z)/22:5(4Z,7Z,10Z,13Z,16Z)) (PMID 7545943); TG(14:0/22:4(7Z,10Z,13Z,16Z)/18:3(9Z,12Z,15Z)) (PMID 7545943); TG(14:0/22:4(7Z,10Z,13Z,16Z)/18:4(6Z,9Z,12Z,15Z)) (PMID 7545943); TG(14:0/22:4(7Z,10Z,13Z,16Z)/20:4(8Z,11Z,14Z,17Z)) (PMID 7545943); TG(14:0/22:4(7Z,10Z,13Z,16Z)/20:5(5Z,8Z,11Z,14Z,17Z)) (PMID 7545943); TG(14:0/22:4(7Z,10Z,13Z,16Z)/22:5(7Z,10Z,13Z,16Z,19Z)) (PMID 7545943); TG(14:0/22:4(7Z,10Z,13Z,16Z)/22:6(4Z,7Z,10Z,13Z,16Z,19Z)) (PMID 7545943); TG(14:0/22:4(7Z,10Z,13Z,16Z)/O-18:0) (PMID 7545943); TG(14:0/22:5(4Z,7Z,10Z,13Z,16Z)/14:0) (PMID 7545943); TG(14:0/22:5(4Z,7Z,10Z,13Z,16Z)/15:0) (PMID 7545943); TG(14:0/22:5(4Z,7Z,10Z,13Z,16Z)/16:0) (PMID 7545943); TG(14:0/22:5(4Z,7Z,10Z,13Z,16Z)/18:0) (PMID 7545943); TG(14:0/22:5(4Z,7Z,10Z,13Z,16Z)/20:0) (PMID 7545943); TG(14:0/22:5(4Z,7Z,10Z,13Z,16Z)/22:0) (PMID 7545943); TG(14:0/22:5(4Z,7Z,10Z,13Z,16Z)/24:0) (PMID 7545943); TG(14:0/22:5(4Z,7Z,10Z,13Z,16Z)/14:1(9Z)) (PMID 7545943); TG(14:0/22:5(4Z,7Z,10Z,13Z,16Z)/16:1(9Z)) (PMID 7545943); TG(14:0/22:5(4Z,7Z,10Z,13Z,16Z)/18:1(11Z)) (PMID 7545943); TG(14:0/22:5(4Z,7Z,10Z,13Z,16Z)/18:1(9Z)) (PMID 7545943); TG(14:0/22:5(4Z,7Z,10Z,13Z,16Z)/20:1(11Z)) (PMID 7545943); TG(14:0/22:5(4Z,7Z,10Z,13Z,16Z)/20:3(5Z,8Z,11Z)) (PMID 7545943); TG(14:0/22:5(4Z,7Z,10Z,13Z,16Z)/22:1(13Z)) (PMID 7545943); TG(14:0/22:5(4Z,7Z,10Z,13Z,16Z)/24:1(15Z)) (PMID 7545943); TG(14:0/22:5(4Z,7Z,10Z,13Z,16Z)/18:2(9Z,12Z)) (PMID 7545943); TG(14:0/22:5(4Z,7Z,10Z,13Z,16Z)/18:3(6Z,9Z,12Z)) (PMID 7545943); TG(14:0/22:5(4Z,7Z,10Z,13Z,16Z)/20:2n6) (PMID 7545943); TG(14:0/22:5(4Z,7Z,10Z,13Z,16Z)/20:3n6) (PMID 7545943); TG(14:0/22:5(4Z,7Z,10Z,13Z,16Z)/20:4(5Z,8Z,11Z,14Z)) (PMID 7545943); TG(14:0/22:5(4Z,7Z,10Z,13Z,16Z)/22:2(13Z,16Z)) (PMID 7545943); TG(14:0/22:5(4Z,7Z,10Z,13Z,16Z)/22:4(7Z,10Z,13Z,16Z)) (PMID 7545943); TG(14:0/22:5(4Z,7Z,10Z,13Z,16Z)/22:5(4Z,7Z,10Z,13Z,16Z)) (PMID 7545943); TG(14:0/22:5(4Z,7Z,10Z,13Z,16Z)/18:3(9Z,12Z,15Z)) (PMID 7545943); TG(14:0/22:5(4Z,7Z,10Z,13Z,16Z)/18:4(6Z,9Z,12Z,15Z)) (PMID 7545943); TG(14:0/22:5(4Z,7Z,10Z,13Z,16Z)/20:4(8Z,11Z,14Z,17Z)) (PMID 7545943); TG(14:0/22:5(4Z,7Z,10Z,13Z,16Z)/20:5(5Z,8Z,11Z,14Z,17Z)) (PMID 7545943); TG(14:0/22:5(4Z,7Z,10Z,13Z,16Z)/22:5(7Z,10Z,13Z,16Z,19Z)) (PMID 7545943); TG(14:0/22:5(4Z,7Z,10Z,13Z,16Z)/22:6(4Z,7Z,10Z,13Z,16Z,19Z)) (PMID 7545943); TG(14:0/22:5(4Z,7Z,10Z,13Z,16Z)/O-18:0) (PMID 7545943); TG(14:0/18:3(9Z,12Z,15Z)/14:0) (PMID 7545943); TG(14:0/18:3(9Z,12Z,15Z)/15:0) (PMID 7545943); TG(14:0/18:3(9Z,12Z,15Z)/16:0) (PMID 7545943); TG(14:0/18:3(9Z,12Z,15Z)/18:0) (PMID 7545943); TG(14:0/18:3(9Z,12Z,15Z)/20:0) (PMID 7545943); TG(14:0/18:3(9Z,12Z,15Z)/22:0) (PMID 7545943); TG(14:0/18:3(9Z,12Z,15Z)/24:0) (PMID 7545943); TG(14:0/18:3(9Z,12Z,15Z)/14:1(9Z)) (PMID 7545943); TG(14:0/18:3(9Z,12Z,15Z)/16:1(9Z)) (PMID 7545943); TG(14:0/18:3(9Z,12Z,15Z)/18:1(11Z)) (PMID 7545943); TG(14:0/18:3(9Z,12Z,15Z)/18:1(9Z)) (PMID 7545943); TG(14:0/18:3(9Z,12Z,15Z)/20:1(11Z)) (PMID 7545943); TG(14:0/18:3(9Z,12Z,15Z)/20:3(5Z,8Z,11Z)) (PMID 7545943); TG(14:0/18:3(9Z,12Z,15Z)/22:1(13Z)) (PMID 7545943); TG(14:0/18:3(9Z,12Z,15Z)/24:1(15Z)) (PMID 7545943); TG(14:0/18:3(9Z,12Z,15Z)/18:2(9Z,12Z)) (PMID 7545943); TG(14:0/18:3(9Z,12Z,15Z)/18:3(6Z,9Z,12Z)) (PMID 7545943); TG(14:0/18:3(9Z,12Z,15Z)/20:2n6) (PMID 7545943); TG(14:0/18:3(9Z,12Z,15Z)/20:3n6) (PMID 7545943); TG(14:0/18:3(9Z,12Z,15Z)/20:4(5Z,8Z,11Z,14Z)) (PMID 7545943)